One subsystem of miCZ_H (jdtibochab/sensitivityAnalysis), a genome-scale metabolic model of an organism or community that the file does not name: 3 reactions and 2 genes.

- L-Alanine + Glyoxylate -> Glycine + Pyruvate in the mitochondria. alanine---glyoxylate aminotransferase (EC 2.6.1.44), encoded by maker_Scaffold_649-augustus-gene-0.56.
- L-Alanine + Glyoxylate -> Glycine + Pyruvate in the glyoxysome. alanine---glyoxylate aminotransferase, glyoxysome (EC 2.6.1.44), encoded by maker_Scaffold_649-augustus-gene-0.56.
- 2-Oxoglutarate + L-Aspartate <-> L-Glutamate + Oxaloacetate in the chloroplast. aspartate aminotransferase, chloroplast (EC 2.6.1.1), encoded by maker_Scaffold_1084-augustus-gene-0.39.

Genes: maker_Scaffold_649-augustus-gene-0.56, maker_Scaffold_1084-augustus-gene-0.39

Subsystem: Alanine and aspartate metabolism;Glycine, serine and threonine metabolism